bin.1.permissive (franciscozorrilla/metaGEM): Transport, Outer Membrane Porin
Organism: an organism or community that the file does not name
23 reactions.
The model file names no subsystems; reactions are grouped by the subsystem or pathway that their identifiers have in BiGG, VMH, KEGG or MetaCyc, so a group may be only a fragment of its pathway.

- L-alanine-D-glutamate-meso-2,6-diaminoheptanedioate [extracellular space] <=> L-alanine-D-glutamate-meso-2,6-diaminoheptanedioate [periplasm]. LalaDgluMdap (tripeptide) transport via diffusion (extracellular to periplasm), no gene assigned.
- Adenine [extracellular space] <=> Adenine [periplasm]. Adenine transport via diffusion (extracellular to periplasm), no gene assigned.
- N-Acetyl-D-glucosamine(anhydrous)N-Acetylmuramic acid [extracellular space] <=> N-Acetyl-D-glucosamine(anhydrous)N-Acetylmuramic acid [periplasm]. GlcNAc-anhMurNAc transport via diffusion (extracellular to periplasm), no gene assigned.
- L-Arginine [extracellular space] <=> L-Arginine [periplasm]. L-arginine transport via diffusion (extracellular to periplasm), no gene assigned.
- L-Asparagine [extracellular space] <=> L-Asparagine [periplasm]. L-asparagine transport via diffusion (extracellular to periplasm), no gene assigned.
- Cadmium [extracellular space] <=> Cadmium [periplasm]. Cadmium (Cd+2) transport via diffusion (extracellular to periplasm), no gene assigned.
- Chloride [extracellular space] <=> Chloride [periplasm]. Chloride (Cl-1) transport via diffusion (extracellular to periplasm), no gene assigned.
- L-Carnitine [extracellular space] <=> L-Carnitine [periplasm]. L-carnitine transport via diffusion (extracellular to periplasm), no gene assigned.
- L-Cysteine [extracellular space] <=> L-Cysteine [periplasm]. L-cysteine transport via diffusion (extracellular to periplasm), no gene assigned.
- D-Alanine [extracellular space] <=> D-Alanine [periplasm]. D-Alanine transport via diffusion (extracellular to periplasm), no gene assigned.
- Decanoate (n-C10:0) [extracellular space] <=> Decanoate (n-C10:0) [periplasm]. Decanoate transport via diffusion (extracellular to periplasm), no gene assigned.
- D-Fructose [extracellular space] <=> D-Fructose [periplasm]. D-fructose transport via diffusion (extracellular to periplasm), no gene assigned.
- D-Glucose [extracellular space] <=> D-Glucose [periplasm]. Glucose transport via diffusion (extracellular to periplasm), no gene assigned.
- L-Glutamine [extracellular space] <=> L-Glutamine [periplasm]. L-glutamine transport via diffusion (extracellular to periplasm), no gene assigned.
- H2O [extracellular space] <=> H2O [periplasm]. H2O transport via diffusion (extracellular to periplasm), spontaneous (no gene).
- Potassium [extracellular space] <=> Potassium [periplasm]. Potassium transport via diffusion (extracellular to periplasm), no gene assigned.
- L-Lysine [extracellular space] <=> L-Lysine [periplasm]. L-lysine transport via diffusion (extracellular to periplasm), no gene assigned.
- Melibiose [extracellular space] <=> Melibiose [periplasm]. Melibiose transport via diffusion (extracellular to periplasm), no gene assigned.
- Magnesium [extracellular space] <=> Magnesium [periplasm]. Magnesium (Mg+2) transport via diffusion (extracellular to periplasm), no gene assigned.
- Ammonium [extracellular space] <=> Ammonium [periplasm]. Ammonia transport via diffusion (extracellular to periplasm), spontaneous (no gene).
- Octanoate (n-C8:0) [extracellular space] <=> Octanoate (n-C8:0) [periplasm]. Octanoate transport via diffusion (extracellular to periplasm), no gene assigned.
- L-Phenylalanine [extracellular space] <=> L-Phenylalanine [periplasm]. L-phenylalanine transport via diffusion (extracellular to periplasm), no gene assigned.
- Zinc [extracellular space] <=> Zinc [periplasm]. Zinc (Zn+2) transport via diffusion (extracellular to periplasm), no gene assigned.